Generated by homology with MetaCyc database (JunGeng/Microbiota-D3): TCA cycle V (2-oxoglutarate:ferredoxin oxidoreductase)
Organism: an organism or community that the file does not name
3 reactions and 3 genes.

1. fumarase;fumarate hydratase;fumarase C;fumarase A;fumarase B (FUMHYDR-RXN), EC 4.2.1.2
   (S)-malate <=> fumarate + H2O  (system)
   Genes: WP_004607121.1

2. citrate synthase (CITSYN-RXN), EC 2.3.3.16, 2.3.3.1
   acetyl-CoA + oxaloacetate + H2O => citrate + CoA + H+  (system)
   Genes: WP_009248941.1

3. isocitrate dehydrogenase;NADP-dependent isocitrate dehydrogenase;NADP+-dependent isocitrate dehydrogenase (ISOCITDEH-RXN), EC 1.1.1.42
   NADP+ + D-threo-isocitrate <=> 2-oxoglutarate + CO2 + NADPH  (system)
   Genes: WP_004606171.1

Genes: WP_004607121.1, WP_009248941.1, WP_004606171.1